ubiquinol-8 biosynthesis (eukaryotic) in Flavonifractor sp. An82
Subsystem of 1965660.0 (lanl/friendlyNets), a genome-scale metabolic model of Flavonifractor sp. An82. It holds 3 reactions.
The model file names no subsystems; reactions are grouped by the subsystem or pathway that their identifiers have in BiGG, VMH, KEGG or MetaCyc, so a group may be only a fragment of its pathway.

reaction | equation | compartment | EC | gene rule | PMID
rxn25474_c0: RXN-9277 | NADPH + O2 + H+ + 3-Octaprenyl-4-hydroxybenzoate => 3,4-dihydroxy-5-all-trans-octaprenylbenzoate + H2O + NADP | cytosol | 1.14.13.- | - | -
rxn22114_c0: 3-octaprenyl-4,5-dihydroxybenzoate methyltransferase | S-Adenosyl-L-methionine + 3,4-dihydroxy-5-all-trans-octaprenylbenzoate => S-Adenosyl-homocysteine + H+ + 3-(3,7,11,15,19,23-octamethyltetracosa-2,6,10,14,18,22-hexaenyl) -4-hydroxy-5-methoxy-benzoic acid | cytosol | 2.1.1.114 | - | -
rxn25479_c0: RXN-9283 | 3-(3,7,11,15,19,23-octamethyltetracosa-2,6,10,14,18,22-hexaenyl) -4-hydroxy-5-methoxy-benzoic acid + H+ => CO2 + 2-Octaprenyl-6-methoxyphenol | cytosol | 4.1.1.- | - | -